Citric Acid Cycle in an organism or community that the file does not name
Subsystem of Xfm1158 (MetExplore/met4j), a genome-scale metabolic model of an organism or community that the file does not name. It holds 11 reactions and 18 genes.

reaction | equation | compartment | EC | gene rule | PMID
SUCD1: succinate_dehydrogenase | FAD + Succinate <-> Fumarate + FADH2 | cytosol | 1.3.99.1 | XFCFBP8418_024610 and XFCFBP8418_024620 and XFCFBP8418_024640 | -
FUM: fumarase | Fumarate + H2O <-> L_Malate | cytosol | 4.2.1.2 | XFCFBP8418_002100 or XFCFBP8418_016890 | -
MDH: malate_dehydrogenase | NAD+ + L_Malate <-> Nicotinamide adenine dinucleotide reduced + H+ + Oxaloacetate | cytosol | 1.1.1.37 | XFCFBP8418_023000 | -
CS: citrate_synthase | H2O + Oxaloacetate + Acetyl_CoA -> Citrate + H+ + Coenzyme_A | cytosol | 2.3.3.16 | XFCFBP8418_002320 | -
ACONTa: aconitase half reaction A Citrate hydro lyase | Citrate <-> cis_Aconitate + H2O | cytosol | 4.2.1.3 | XFCFBP8418_025910 or XFCFBP8418_022570 or XFCFBP8418_025940 | -
ACONTb: aconitase half reaction B Isocitrate hydro lyase | cis_Aconitate + H2O <-> Isocitrate | cytosol | 4.2.1.3 | XFCFBP8418_025910 or XFCFBP8418_022570 or XFCFBP8418_025940 | -
ICDHyr2 | Isocitrate + NADP+ <-> H+ + Nicotinamide adenine dinucleotide phosphate reduced + osucc | cytosol | 1.1.1.42 | XFCFBP8418_013290 or XFCFBP8418_012420 | -
ICDHyr1 | osucc + H+ <-> CO2 + 2_Oxoglutarate | cytosol | 1.1.1.42 | XFCFBP8418_013290 and XFCFBP8418_012420 | -
AKGDH: 2 Oxoglutarate dehydrogenase | 2_Oxoglutarate + NAD+ + Coenzyme_A -> Nicotinamide adenine dinucleotide reduced + Succinyl_CoA + CO2 | cytosol | 1.2.1.52, 1.2.4.2, 1.8.1.4 | XFCFBP8418_002150 and XFCFBP8418_002140 and XFCFBP8418_010560 | -
SUCOAS: succinyl CoA synthetase ADP forming | Coenzyme_A + ATP + Succinate <-> Succinyl_CoA + Phosphate + ADP | cytosol | 6.2.1.5 | XFCFBP8418_011970 and XFCFBP8418_011960 | -
MDH2: Malate dehydrogenase ubiquinone 8 as acceptor | Ubiquinone_8 + L_Malate -> Oxaloacetate + Ubiquinol_8 | cytosol | 1.1.5.4 | XFCFBP8418_009850 | -